One subsystem of iCT646 (ModelSEED/ModelSEEDDatabase), a genome-scale metabolic model of an organism or community that the file does not name: 22 reactions and 12 genes.

- H2O + Nicotinamide adenine dinucleotide => 2 H+ + AMP + NMN in the peroxisome. NAD diphosphatase, peroxisomal (EC 3.6.1.22, 3.6.1.9), encoded by CTRG_02806.
- Nicotinamide adenine dinucleotide + ATP => H+ + Nicotinamide adenine dinucleotide phosphate + ADP in the cytoplasm. NAD kinase (EC 2.7.1.86), encoded by CTRG_02249 or CTRG_05636.
- Nicotinamide adenine dinucleotide + ATP => H+ + ADP + Nicotinamide adenine dinucleotide phosphate in the mitochondrion. NAD kinase, mitochondrial (EC 2.7.1.86), encoded by CTRG_02249 or CTRG_05636.
- H2O + Nicotinamide adenine dinucleotide => H+ + ADPribose + Nicotinamide in the cytoplasm. NAD nucleosidase (EC 3.2.2.5, 3.2.2.6, 3.5.1.-), encoded by CTRG_03242.
- H2O + Nicotinamide <=> Ammonium + Nicotinate in the cytoplasm. nicotinamidase, reversible (EC 3.5.1.19), encoded by CTRG_05150.
- H+ + 5-Phospho-alpha-D-ribose 1-diphosphate + Nicotinate => Diphosphate + Nicotinate D-ribonucleotide in the cytoplasm. NAPRTase (EC 6.3.4.21), encoded by CTRG_05154.
- H+ + ATP + Nicotinate D-ribonucleotide => Diphosphate + Deamino-NAD+ in the cytoplasm. nicotinate-nucleotide adenylyltransferase (EC 2.7.7.1), encoded by CTRG_01044.
- Ammonium + ATP + Deamino-NAD+ => H+ + Nicotinamide adenine dinucleotide + AMP + Diphosphate in the cytoplasm. NAD synthase (nh3) (EC 6.3.5.1), encoded by CTRG_01244.
- Phosphate + N-Ribosylnicotinamide <=> H+ + Nicotinamide + alpha-D-Ribose 1-phosphate in the cytoplasm. purine-nucleoside phosphorylase (EC 2.4.2, 2.4.2.1), encoded by CTRG_01682.
- H2O + Nicotinamide adenine dinucleotide => H+ + ADPribose + Nicotinamide in the mitochondrion. NAD nucleosidase, mitochondrial (EC 3.2.2.5, 3.2.2.6, 3.5.1.-), encoded by CTRG_03242.
- H2O + Nicotinamide <=> Ammonium + Nicotinate in the mitochondrion. nicotinamidase, reversible, mitochondrial (EC 3.5.1.19), encoded by CTRG_05150.
- H+ + Nicotinate + 5-Phospho-alpha-D-ribose 1-diphosphate => Diphosphate + Nicotinate D-ribonucleotide in the mitochondrion. NAPRTase, mitochondrial (EC 6.3.4.21), encoded by CTRG_05154.
- H+ + ATP + Nicotinate D-ribonucleotide => Diphosphate + Deamino-NAD+ in the mitochondrion. nicotinate-nucleotide adenylyltransferase, mitochondrial (EC 2.7.7.1), encoded by CTRG_01044.
- H2O + Nicotinamide adenine dinucleotide phosphate => Phosphate + Nicotinamide adenine dinucleotide in the cytoplasm. NADP phosphatase (EC 3.1.3.-, 3.1.3.1, 3.1.3.2), no gene assigned.
- H2O + Nicotinamide adenine dinucleotide phosphate => Nicotinamide adenine dinucleotide + Phosphate in the mitochondrion. NADP phosphatase (EC 3.1.3.-, 3.1.3.1, 3.1.3.2), no gene assigned.
- H+ + ATP + NMN => Nicotinamide adenine dinucleotide + Diphosphate in the mitochondrion. nicotinamide-nucleotide adenylyltransferase, mitochondrial (EC 2.7.7.1), encoded by CTRG_01044.
- 2 H+ + 5-Phospho-alpha-D-ribose 1-diphosphate + Quinolinate => CO2 + Diphosphate + Nicotinate D-ribonucleotide in the cytoplasm. nicotinate-nucleotide diphosphorylase (carboxylating) (EC 2.4.2.19), encoded by CTRG_03983.
- 2 H+ + 5-Phospho-alpha-D-ribose 1-diphosphate + Quinolinate => CO2 + Diphosphate + Nicotinate D-ribonucleotide in the mitochondrion. nicotinate-nucleotide diphosphorylase (carboxylating), mitochondrial (EC 2.4.2.19), encoded by CTRG_03983.
- Phosphate + Adenosine <=> Adenine + alpha-D-Ribose 1-phosphate in the mitochondrion. purine-nucleoside phosphorylase (Adenosine), mitochondrial (EC 2.4.2.1), encoded by CTRG_02598.
- Phosphate + Guanosine <=> Guanine + alpha-D-Ribose 1-phosphate in the mitochondrion. purine-nucleoside phosphorylase (Guanosine), mitochondrial (EC 2.4.2.1), encoded by CTRG_02598.
- ATP + N-Ribosylnicotinamide => H+ + ADP + NMN in the cytoplasm. ribosylnicotinamide kinase (EC 2.7.1.22), encoded by CTRG_00387.
- H+ + ATP + NMN => Nicotinamide adenine dinucleotide + Diphosphate in the cytoplasm. nicotinamide-nucleotide adenylyltransferase (EC 2.7.7.1), encoded by CTRG_01044.

Subsystem: NAD Biosynthesis